One subsystem of C_symbiosum (DriesClose/Validation-PaRMMoSaHN), a genome-scale metabolic model of an organism or community that the file does not name: 43 reactions and 2 genes.

1. 2,5-dioxopentanoate:NADP+ 5-oxidoreductase, EC 1.2.1.3, 1.1.1.70
   H2O + NADP + 2,5-Dioxopentanoate ⇌ 2 H+ + 2-Oxoglutarate + NADPH  (cytosol)
   Genes: NOEMGP_11310
   KEGG R00264; MetaNetX MNXR106443

2. Acetaldehyde:NAD+ oxidoreductase, EC 1.2.1.3, 1.1.1.70
   H2O + NAD + Acetaldehyde → 2 H+ + NADH + Acetate  (cytosol)
   Genes: NOEMGP_11310
   KEGG R00710; MetaNetX MNXR95749

3. 3-aminopropanal:NAD+ oxidoreductase, EC 1.2.1.3, 1.1.1.70
   2 H+ + NADH + beta-Alanine ⇌ H2O + NAD + 3-Aminopropanal  (cytosol)
   Genes: NOEMGP_11310
   KEGG R00904; MetaNetX MNXR95748

4. D-Glyceraldehyde:NAD+ oxidoreductase, EC 1.2.1.3, 1.1.1.70
   H2O + NAD + D-Glyceraldehyde → 2 H+ + NADH + Glycerate  (cytosol)
   Genes: NOEMGP_11310
   KEGG R01752; MetaNetX MNXR100310

5. 4-Aminobutyraldehyde:NAD+ oxidoreductase, EC 1.2.1.3, 1.1.1.70
   H2O + NADP + 4-Aminobutanal → 2 H+ + NADPH + GABA  (cytosol)
   Genes: NOEMGP_11310
   KEGG R01986; MetaNetX MNXR94991

6. Tryptamine:oxygen oxidoreductase(deaminating)(flavin-containing), EC 1.4.3.4, 1.4.3.9
   H2O + O2 + Tryptamine → H2O2 + NH3 + Indoleacetaldehyde  (cytosol)
   Genes: NOEMGP_16525
   KEGG R02173; MetaNetX MNXR104952

7. Indole-3-acetaldehyde:NAD+ oxidoreductase, EC 1.2.1.3, 1.1.1.70
   H2O + NAD + Indoleacetaldehyde ⇌ 2 H+ + NADH + Indoleacetate  (cytosol)
   Genes: NOEMGP_11310
   KEGG R02678; MetaNetX MNXR95744

8. Tyramine:oxygen oxidoreductase(deaminating)(flavin-containing), EC 1.4.3.4, 1.4.3.9
   H2O + O2 + Tyramine → H2O2 + NH3 + 4-Hydroxyphenylacetaldehyde  (cytosol)
   Genes: NOEMGP_16525
   KEGG R02382; MetaNetX MNXR104996

9. Aminoacetone:oxygen oxidoreductase(deaminating)(flavin-containing), EC 1.4.3.4, 1.4.3.9
   H2O + O2 + Aminoacetone → H2O2 + NH3 + 2-Oxopropanal  (cytosol)
   Genes: NOEMGP_16525
   KEGG R02529; MetaNetX MNXR95149

10. ALDEHYDE DEHYDROGENASE, EC 1.2.1.3, 1.1.1.70
   H2O + NAD + 2-Oxopropanal → 2 H+ + Pyruvate + NADH  (cytosol)
   Genes: NOEMGP_11310

11. 4-[(1R)-2-Amino-1-hydroxyethyl]-1,2-benzenediol:oxygen oxidoreductase(deaminating)(flavin-containing), EC 1.4.3.4, 1.4.3.9
   H2O + O2 + Arterenol → H2O2 + NH3 + 3,4-Dihydroxymandelaldehyde  (cytosol)
   Genes: NOEMGP_16525
   KEGG R02532; MetaNetX MNXR94988

12. 3,4-Dihydroxymandelaldehyde:NAD+ oxidoreductase, EC 1.2.1.3, 1.1.1.70
   H2O + NAD + 3,4-Dihydroxymandelaldehyde ⇌ 2 H+ + NADH + Dihydroxymandelic acid  (cytosol)
   Genes: NOEMGP_11310
   KEGG R04882; MetaNetX MNXR109188

13. 4-aminobutanal:NAD+ 1-oxidoreductase, EC 1.2.1.3, 1.1.1.70
   H2O + NAD + 4-Aminobutanal → 2 H+ + NADH + GABA  (cytosol)
   Genes: NOEMGP_11310
   KEGG R02549; MetaNetX MNXR95191

14. Phenethylamine:oxygen oxidoreductase (deaminating), EC 1.4.3.4, 1.4.3.9
   H2O + O2 + Phenethylamine → H2O2 + NH3 + alpha-Tolualdehyde  (cytosol)
   Genes: NOEMGP_16525
   KEGG R02613; MetaNetX MNXR102461

15. 5-Hydroxytryptamine:oxygen oxidoreductase(deaminating)(flavin-containing), EC 1.4.3.4, 1.4.3.9
   H2O + O2 + Serotonin → H2O2 + NH3 + 5-Hydroxyindoleacetaldehyde  (cytosol)
   Genes: NOEMGP_16525
   KEGG R02908; MetaNetX MNXR95082

16. 5-Hydroxyindoleacetaldehyde:NAD+ oxidoreductase, EC 1.2.1.3, 1.1.1.70
   H2O + NAD + 5-Hydroxyindoleacetaldehyde ⇌ 2 H+ + NADH + 5-Hydroxyindoleacetate  (cytosol)
   Genes: NOEMGP_11310
   KEGG R04903; MetaNetX MNXR109205

17. 4-[(1R)-1-Hydroxy-2-(methylamino)ethyl]-1,2-benzenediol:oxygen oxidoreductase(deaminating)(flavin-containing), EC 1.4.3.4, 1.4.3.9
   H2O + O2 + L-Adrenaline → H2O2 + Methanamine + 3,4-Dihydroxymandelaldehyde  (cytosol)
   Genes: NOEMGP_16525
   KEGG R02919; MetaNetX MNXR107825

18. 2-Propyn-1-al:NAD+ oxidoreductase, EC 1.2.1.3, 1.1.1.70
   H2O + NAD + 2-Propyn-1-al ⇌ 2 H+ + NADH + Propynoate  (cytosol)
   Genes: NOEMGP_11310
   KEGG R02940; MetaNetX MNXR107839

19. D-Glucuronolactone:NAD+ oxidoreductase, EC 1.2.1.3, 1.1.1.70
   2 H2O + NAD + Glucurone → 3 H+ + NADH + D-Glucarate  (cytosol)
   Genes: NOEMGP_11310
   KEGG R02957; MetaNetX MNXR95753

20. 4-Trimethylammoniobutanal:NAD+ 1-oxidoreductase, EC 1.2.1.3, 1.1.1.70
   H2O + NAD + 4-Trimethylammoniobutanal ⇌ 2 H+ + NADH + gamma-butyrobetaine  (cytosol)
   Genes: NOEMGP_11310
   KEGG R03283; MetaNetX MNXR108074

21. (S)-Methylmalonate semialdehyde:NAD+ oxidoreductase, EC 1.2.1.3, 1.1.1.70
   H2O + NAD + 3-Oxo-2-methylpropanoate ⇌ 2 H+ + NADH + Methylmalonate  (cytosol)
   Genes: NOEMGP_11310

22. N-Acetylputrescine:oxygen oxidoreductase(deaminating)(flavin-containing), EC 1.4.3.4, 1.4.3.9
   H2O + O2 + N-Acetylputrescine → H2O2 + NH3 + N4-Acetylaminobutanal  (cytosol)
   Genes: NOEMGP_16525
   KEGG R04025; MetaNetX MNXR95900

23. N4-Acetylaminobutanal:NAD+ oxidoreductase, EC 1.2.1.3, 1.1.1.70
   H2O + NAD + N4-Acetylaminobutanal ⇌ 2 H+ + NADH + 4-Acetamidobutanoate  (cytosol)
   Genes: NOEMGP_11310
   KEGG R05050; MetaNetX MNXR101805

24. Imidazole acetaldehyde:NAD+ oxidoreductase, EC 1.2.1.3, 1.1.1.70
   H2O + NAD + Imidazole acetaldehyde ⇌ 2 H+ + NADH + 4-Imidazoleacetate  (cytosol)
   Genes: NOEMGP_11310
   KEGG R04065; MetaNetX MNXR95745

25. 4-(2-Aminoethyl)-1,2-benzenediol:oxygen oxidoreductase(deaminating)(flavin-containing), EC 1.4.3.4, 1.4.3.9
   H2O + O2 + Dopamine → H2O2 + NH3 + Protocatechuatealdehyde  (cytosol)
   Genes: NOEMGP_16525
   KEGG R04300; MetaNetX MNXR94989

26. 3,4-Dihydroxyphenylacetaldehyde:NAD+ oxidoreductase, EC 1.2.1.3, 1.1.1.70
   H2O + NAD + Protocatechuatealdehyde ⇌ 2 H+ + NADH + Homoprotocatechuate  (cytosol)
   Genes: NOEMGP_11310
   KEGG R03300; MetaNetX MNXR94831

27. 3alpha,7alpha-Dihydroxy-5beta-cholestan-26-al:NAD+ oxidoreductase, EC 1.2.1.3, 1.1.1.70
   H2O + NAD + 3alpha,7alpha-Dihydroxy-5beta-cholestan-26-al ⇌ 2 H+ + NADH + 3alpha,7alpha-Dihydroxy-5beta-cholestanate  (cytosol)
   Genes: NOEMGP_11310
   KEGG R04506; MetaNetX MNXR108934

28. N-Methylhistamine:oxygen oxidoreductase (deaminating) (copper-containing), EC 1.4.3.4, 1.4.3.9
   H2O + O2 + 3-Methylhistamine → H2O2 + NH3 + Methylimidazoleacetaldehyde  (cytosol)
   Genes: NOEMGP_16525
   KEGG R04674; MetaNetX MNXR109037

29. 3-Methoxytyramine:oxygen oxidoreductase (deaminating) (copper-containing), EC 1.4.3.4, 1.4.3.9
   H2O + O2 + 3-Methoxytyramine → H2O2 + NH3 + 3-Methoxy-4-hydroxyphenylacetaldehyde  (cytosol)
   Genes: NOEMGP_16525
   KEGG R04890; MetaNetX MNXR94931

30. L-Normetanephrine:oxygen oxidoreductase (deaminating) (copper-containing), EC 1.4.3.4, 1.4.3.9
   H2O + O2 + L-Normetanephrine → H2O2 + NH3 + 3-Methoxy-4-hydroxyphenylglycolaldehyde  (cytosol)
   Genes: NOEMGP_16525
   KEGG R04893; MetaNetX MNXR109198

31. 3-Methoxy-4-hydroxyphenylglycolaldehyde:NAD+ oxidoreductase, EC 1.2.1.3, 1.1.1.70
   H2O + NAD + 3-Methoxy-4-hydroxyphenylglycolaldehyde ⇌ 2 H+ + NADH + Vanillylmandelic acid  (cytosol)
   Genes: NOEMGP_11310
   KEGG R04891; MetaNetX MNXR109196

32. L-Metanephrine:oxygen oxidoreductase (deaminating) (flavin-containing), EC 1.4.3.4, 1.4.3.9
   H2O + O2 + L-Metanephrine → H2O2 + Methanamine + 3-Methoxy-4-hydroxyphenylglycolaldehyde  (cytosol)
   Genes: NOEMGP_16525
   KEGG R04894; MetaNetX MNXR109199

33. 3-Hydroxykynurenamine:oxygen oxidoreductase(deaminating)(flavin-containing), EC 1.4.3.4, 1.4.3.9
   O2 + 3-Hydroxykynurenamine → H2O2 + NH3 + Quinoline-4,8-diol  (cytosol)
   Genes: NOEMGP_16525
   KEGG R04907; MetaNetX MNXR94907

34. 5-Hydroxykynurenamine:oxygen oxidoreductase(deaminating)(flavin-containing), EC 1.4.3.4, 1.4.3.9
   O2 + 5-Hydroxykynurenamine → H2O2 + NH3 + Quinoline-4,6-diol  (cytosol)
   Genes: NOEMGP_16525

35. Chloroacetaldehyde:NAD+ oxidoreductase, EC 1.2.1.3, 1.1.1.70
   H2O + NAD + 2-Chloroethanal ⇌ 2 H+ + NADH + Chloroacetic acid  (cytosol)
   Genes: NOEMGP_11310
   KEGG R05286; MetaNetX MNXR109457

36. Aldehyde:NAD+ oxidoreductase, EC 1.2.1.3, 1.1.1.70
   H2O + NAD + Perillaldehyde ⇌ 2 H+ + NADH + Perillic acid  (cytosol)
   Genes: NOEMGP_11310
   KEGG R06366; MetaNetX MNXR110183

37. 1-octanal dehydrogenase (NAD+), EC 1.2.1.3, 1.1.1.70
   H2O + NAD + octanal ⇌ 2 H+ + NADH + octanoate  (cytosol)
   Genes: NOEMGP_11310
   MetaNetX MNXR95760

38. fatty aldehyde dehydrogenase, EC 1.2.1.3, 1.1.1.70
   H2O + NAD + 1-Octanal ⇌ 2 H+ + NADH + octanoate  (cytosol)
   Genes: NOEMGP_11310

39. didemethylcitalopram:oxygen oxidoreductase(deaminating)(flavin-containing), EC 1.4.3.4, 1.4.3.9
   H2O + O2 + Didemethylcitalopram → H2O2 + NH3 + Citalopram aldehyde  (cytosol)
   Genes: NOEMGP_16525
   KEGG R08348; MetaNetX MNXR97217

40. Citalopram:oxygen oxidoreductase(deaminating)(flavin-containing), EC 1.4.3.4, 1.4.3.9
   H2O + O2 + Citalopram → H2O2 + Citalopram aldehyde + (CH3)2NH  (cytosol)
   Genes: NOEMGP_16525
   KEGG R08346; MetaNetX MNXR111897

41. Demethylcitalopram:oxygen oxidoreductase(deaminating)(flavin-containing), EC 1.4.3.4, 1.4.3.9
   H2O + O2 + Demethylcitalopram → H2O2 + Methanamine + Citalopram aldehyde  (cytosol)
   Genes: NOEMGP_16525
   KEGG R08347; MetaNetX MNXR111898

42. aldehyde dehydrogenase, putative / antiquitin, putative, EC 1.2.1.3, 1.1.1.70
   H2O + NADP + Acetaldehyde → 2 H+ + NADPH + Acetate  (cytosol)
   Genes: NOEMGP_11310

43. 3-Butyn-1-al:NAD+ oxidoreductase, EC 1.2.1.3, 1.1.1.70
   H2O + NAD + 3-Butyn-1-al ⇌ 2 H+ + NADH + 3-Butynoate  (cytosol)
   Genes: NOEMGP_11310

Subsystem: putrescine degradation III